One subsystem of AGORA2 Salmonella enterica subsp enterica serovar Enteritidis str CDC 2010K 1791, a genome-scale metabolic model of Salmonella enterica subsp enterica serovar Enteritidis str CDC 2010K 1791, version 2.01: 18 reactions and 24 genes.

1. aspartate kinase, irreversible
   L-aspartate + ATP → 4-Phospho-L-aspartate + ADP  (cytosol)
   Genes: 886728.3.1689.peg or 886728.3.263.peg or 886728.3.3937.peg

2. aspartate-semialdehyde dehydrogenase, EC 1.2.1.11
   L-Aspartate 4-semialdehyde + Nicotinamide adenine dinucleotide phosphate + hydrogenphosphate ⇌ 4-Phospho-L-aspartate + proton + Nicotinamide adenine dinucleotide phosphate - reduced  (cytosol)
   Genes: 886728.3.964_2.peg

3. Choline sulfate sulfohydrolase, EC 3.1.6.6
   Choline sulfate + Water → Choline + proton + sulfate  (cytosol)
   Genes: SEEE1791_RS27150

4. homoserine dehydrogenase (NADH), EC 1.1.1.3
   L-homoserine + Nicotinamide adenine dinucleotide ⇌ L-Aspartate 4-semialdehyde + proton + Nicotinamide adenine dinucleotide - reduced  (cytosol)
   Genes: 886728.3.1689_1.peg or 886728.3.263_1.peg

5. homoserine dehydrogenase (NADPH), EC 1.1.1.3
   L-homoserine + Nicotinamide adenine dinucleotide phosphate ⇌ L-Aspartate 4-semialdehyde + proton + Nicotinamide adenine dinucleotide phosphate - reduced  (cytosol)
   Genes: 886728.3.1689.peg or 886728.3.263.peg

6. homoserine kinase, EC 2.7.1.39
   ATP + L-homoserine → ADP + proton + O-phosphonato-L-homoserine(2-)  (cytosol)
   Genes: 886728.3.262_6.peg

7. Threonine Synthase, EC 4.2.3.1
   Water + O-phosphonato-L-homoserine(2-) → hydrogenphosphate + L-threonine  (cytosol)
   Genes: 886728.3.261.peg

8. Threonine aldolase
   L-threonine → Acetaldehyde + Glycine  (cytosol)
   Genes: 886728.3.3527.peg

9. glycine-cleavage complex, EC 1.4.4.2
   Glycine + proton + Lipoylprotein → S-Aminomethyldihydrolipoylprotein + Carbon dioxide  (cytosol)
   Genes: SEEE1791_RS30380

10. glycine cleavage complex, EC 2.1.2.10
   S-Aminomethyldihydrolipoylprotein + 5,6,7,8-Tetrahydrofolate → Dihydrolipolprotein + 5,10-Methylenetetrahydrofolate + Ammonium  (cytosol)
   Genes: SEEE1791_RS30390 and SEEE1791_RS30385

11. glycine-cleavage complex, EC 1.8.1.4
   Dihydrolipolprotein + Nicotinamide adenine dinucleotide → proton + Lipoylprotein + Nicotinamide adenine dinucleotide - reduced  (cytosol)
   Genes: (SEEE1791_RS30385 and SEEE1791_RS30380) or (unknown gene and SEEE1791_RS30385 and unknown gene)

12. Glycine Hydroxymethyltransferase, Reversible, EC 2.1.2.1
   L-serine + 5,6,7,8-Tetrahydrofolate ⇌ Glycine + Water + 5,10-Methylenetetrahydrofolate  (cytosol)
   Genes: 886728.3.1694.peg or 886728.3.609.peg

13. glycine C-acetyltransferase irreversible
   Acetyl-CoA + Glycine → L-2-amino-3-oxobutanoic acid + Coenzyme A  (cytosol)
   Genes: 886728.3.4062_4.peg

14. L-threonine dehydrogenase, EC 1.1.1.103
   Nicotinamide adenine dinucleotide + L-threonine → L-2-amino-3-oxobutanoic acid + proton + Nicotinamide adenine dinucleotide - reduced  (cytosol)
   Genes: 886728.3.4063.peg

15. L-Threonine Deaminase, EC 4.3.1.19
   L-threonine → 2-Oxobutanoate + Ammonium  (cytosol)
   Genes: 886728.3.43_3.peg or 886728.3.542_2.peg

16. Phosphoserine Transaminase, EC 2.6.1.52
   3-phosphonatooxypyruvate(3-) + L-glutamate → 2-Oxoglutarate + O-Phospho-L-serine  (cytosol)
   Genes: 886728.3.1920_2.peg

17. Phosphoserine Phosphatase (L-Serine), EC 3.1.3.3
   Water + O-Phospho-L-serine → hydrogenphosphate + L-serine  (cytosol)
   Genes: 886728.3.285_4.peg or 886728.3.286_4.peg or 886728.3.3409_4.peg

18. d_Serine deaminase, EC 4.3.1.18
   D-serine → Ammonium + Pyruvate  (cytosol)
   Genes: SEEE1791_RS42405

Genes: 886728.3.964_2.peg, 886728.3.1689.peg, 886728.3.263.peg, 886728.3.3937.peg, SEEE1791_RS27150, SEEE1791_RS30380, SEEE1791_RS30390, SEEE1791_RS30385, 886728.3.1694.peg, 886728.3.609.peg, 886728.3.4062_4.peg, 886728.3.1689_1.peg, 886728.3.263_1.peg, 886728.3.262_6.peg, 886728.3.1920_2.peg, 886728.3.285_4.peg, 886728.3.286_4.peg, 886728.3.3409_4.peg, SEEE1791_RS42405, 886728.3.3527.peg, 886728.3.4063.peg, 886728.3.43_3.peg, 886728.3.542_2.peg, 886728.3.261.peg

Subsystem: Glycine, serine, alanine, and threonine metabolism